Path2Models BMID000000140404: Nicotinate and nicotinamide metabolism
Organism: Rattus norvegicus
22 reactions and 29 genes.
The model assigns no subsystems; reactions are grouped by the KEGG pathway of their KEGG reaction, so a group may be only a fragment of its pathway. Arrows are two-way because the pipeline did not curate directions.

- 2 H(+) + 5-phosphoribosyl diphosphate + quinolinate(2-) <-> diphosphate(3-) + CO(2) + nicotinate beta-D-ribonucleotide in the intracellular. Nicotinate-nucleotide:pyrophosphate phosphoribosyltransferase (carboxylating) (EC 2.4.2.19), encoded by Qprt.
- H2O + deamido-NAD(2-) <-> 2 H(+) + AMP + nicotinate beta-D-ribonucleotide in the intracellular. Deamino-NAD+ nucleotidohydrolase (EC 3.6.1.22, 3.6.1.9), encoded by Nudt12 or Enpp3 or Enpp1.
- nicotinate beta-D-ribonucleotide + H2O <-> beta-D-ribosylnicotinate + phosphate in the intracellular. Nicotinate D-ribonucleotide phosphohydrolase (EC 3.1.3.5), encoded by Nt5c or Nt5c2 or Nt5m or Nt5c1b or Nt5c3a or Nt5c1a or Nt5c3b or Nt5e.
- H(+) + nicotinate beta-D-ribonucleotide + ADP <-> beta-D-ribosylnicotinate + ATP in the intracellular. ATP:beta-D-ribosylnicotinate 5-phosphotransferase (EC 2.7.1.173), encoded by Nmrk2 or Nmrk1.
- H(+) + nicotinate + alpha-D-ribose 1-phosphate(2-) <-> beta-D-ribosylnicotinate + phosphate in the intracellular. Nicotinate D-ribonucleoside:orthophosphate ribosyltransferase (EC 2.4.2.1), encoded by Pnp.
- H(+) + nicotinate beta-D-ribonucleotide + ATP <-> diphosphate(3-) + deamido-NAD(2-) in the intracellular. ATP:nicotinamide-nucleotide adenylyltransferase (EC 2.7.7.1, 2.7.7.18), encoded by Nmnat2 or Nmnat1.
- H2O + ATP + deamido-NAD(2-) + L-glutamine zwitterion <-> H(+) + diphosphate(3-) + AMP + NAD(+) + L-glutamate in the intracellular. Deamido-NAD+:L-glutamine amido-ligase (AMP-forming) (EC 6.3.1.5, 6.3.5.1), encoded by Nadsyn1.
- H2O + NAD(+) <-> 2 H(+) + AMP + beta-nicotinamide D-ribonucleotide in the intracellular. NAD+ phosphohydrolase (EC 3.6.1.22, 3.6.1.9, 6.5.1.2), encoded by Nudt12 or Enpp3 or Enpp1.
- H(+) + ATP + beta-nicotinamide D-ribonucleotide <-> diphosphate(3-) + NAD(+) in the intracellular. ATP:nicotinamide-nucleotide adenylyltransferase (EC 2.7.7.1, 2.7.7.18), encoded by Nmnat2 or Nmnat1.
- H2O + NAD(+) <-> H(+) + nicotinamide + ADP-D-ribose in the intracellular. NAD nucleosidase, mitochondrial (EC 3.2.2.5, 3.2.2.6, 3.5.1.-), encoded by Cd38 or Bst1.
- H2O + NADP(+) <-> H(+) + nicotinamide + ADP-ribose 2'-phosphate in the intracellular. NADP+ glycohydrolase (EC 3.2.2.5, 3.2.2.6), encoded by Cd38 or Bst1.
- H(+) + nicotinamide + alpha-D-ribose 1-phosphate(2-) <-> beta-nicotinamide D-riboside + phosphate in the intracellular. N-Ribosylnicotinamide:orthophosphate ribosyltransferase (EC 2.4.2.1), encoded by Pnp.
- H2O + beta-nicotinamide D-ribonucleotide <-> beta-nicotinamide D-riboside + phosphate in the intracellular. Nicotinamide ribonucleotide phosphohydrolase (EC 3.1.3.5), encoded by Nt5c or Nt5c2 or Nt5m or Nt5c1b or Nt5c3a or Nt5c1a or Nt5c3b or Nt5e.
- H(+) + beta-nicotinamide D-ribonucleotide + ADP <-> beta-nicotinamide D-riboside + ATP in the intracellular. ATP:N-ribosylnicotinamide 5'-phosphotransferase (EC 2.7.1.22), encoded by Nmrk2 or Nmrk1.
- H(+) + nicotinamide + 5-phosphoribosyl diphosphate <-> diphosphate(3-) + beta-nicotinamide D-ribonucleotide in the intracellular. nicotinamide-D-ribonucleotide:diphosphate phospho-alpha-D-ribosyltransferase (EC 2.4.2.12), encoded by Nampt.
- H(+) + nicotinate + 5-phosphoribosyl diphosphate <-> diphosphate(3-) + nicotinate beta-D-ribonucleotide in the intracellular. Nicotinate D-ribonucleotide:diphosphate phosphoribosyltransferase (EC 2.4.2.11), encoded by Naprt.
- H(+) + diphosphate(3-) + AMP + NAD(+) <-> NH4(+) + ATP + deamido-NAD(2-) in the intracellular. deamido-NAD+:ammonia ligase (AMP-forming) (EC 6.3.1.5, 6.3.5.1), encoded by Nadsyn1.
- S-adenosyl-L-homocysteine + 1-methylnicotinamide <-> S-adenosyl-L-methionine + nicotinamide in the intracellular. S-Adenosyl-L-methionine:nicotinamide N-methyltransferase (EC 2.1.1.1), encoded by Nnmt.
- H(+) + NADP(+) + ADP <-> ATP + NAD(+) in the intracellular. ATP:NAD+ 2'-phosphotransferase (EC 2.7.1.23), encoded by Nadk or Nnt.
- NADPH + NAD(+) <-> NADH(2-) + NADP(+) in the intracellular. NADPH:NAD+ oxidoreductase (EC 1.6.1.1, 1.6.1.2), encoded by Nnt or Nadk.
- H2O + 1-methylnicotinamide + dioxygen <-> H(+) + hydrogen peroxide + N-methyl-6-pyridone-3-carboxamide in the intracellular. Aldehyde:oxygen oxidoreductase (EC 1.2.3.1), encoded by Aox2 or Aox4 or Aox3 or Aox1.
- H2O + 1-methylnicotinamide + dioxygen <-> H(+) + hydrogen peroxide + N-methyl-4-pyridone-3-carboxamide in the intracellular. Aldehyde:oxygen oxidoreductase (EC 1.2.3.1), encoded by Aox2 or Aox4 or Aox3 or Aox1.